AGORA2 Acinetobacter baumannii IS 123: Folate metabolism
Organism: Acinetobacter baumannii IS 123
24 reactions and 20 genes.

reaction | equation | compartment | EC | gene rule | PMID
4-amino-4-deoxychorismate synthase | chorismate + L-glutamine → 4-amino-4-deoxychorismate + L-glutamate | cytosol | 2.6.1.85 | 903899.3.1181_21.peg or 903899.3.723_22.peg | -
4-aminobenzoate synthase | 4-amino-4-deoxychorismate → 4-Aminobenzoate + proton + Pyruvate | cytosol | 4.1.3.38 | 903899.3.914.peg | -
dihydropteroate synthase | 2-Amino-4-hydroxy-6-hydroxymethyl-7,8-dihydropteridine + 4-Aminobenzoate → Dihydropteroate + Water | cytosol | 2.5.1.15 | ACINIS123_RS09110 | -
dihydrofolate synthase | ATP + Dihydropteroate + L-glutamate → ADP + 7,8-Dihydrofolate + proton + hydrogenphosphate | cytosol | 6.3.2.12 | 903899.3.1755_11_19.peg | -
dihydrofolate reductase | 7,8-Dihydrofolate + Nicotinamide adenine dinucleotide phosphate ⇌ Folate + Nicotinamide adenine dinucleotide phosphate - reduced | cytosol | 1.5.1.3 | ACINIS123_RS07825 | -
Dihydrofolate Reductase | 7,8-Dihydrofolate + proton + Nicotinamide adenine dinucleotide phosphate - reduced ⇌ Nicotinamide adenine dinucleotide phosphate + 5,6,7,8-Tetrahydrofolate | cytosol | 1.5.1.3 | 903899.3.524_12.peg | -
TetrahydrofolateL-glutamate gamma-ligase (ADP-forming) | ATP + L-glutamate + 5,6,7,8-Tetrahydrofolate → ADP + proton + hydrogenphosphate + Tetrahydrofolyl-[Glu](2) | cytosol | 6.3.2.17 | 903899.3.1755_11_19.peg | -
dihydropteroate synthase | 2-Amino-4-hydroxy-6-hydroxymethyl-7,8-dihydropteridine diphosphate + 4-Aminobenzoate → Dihydropteroate + Diphosphate | cytosol | 2.5.1.15 | 903899.3.795.peg | -
Folylpolyglutamate Synthetase (10Fthf) | 10-Formyltetrahydrofolate + ATP + 4 L-glutamate → 10-formyltetrahydrofolate-[Glu](5) + ADP + 3 Water + proton + hydrogenphosphate | cytosol | 6.3.2.17 | ACINIS123_RS13540 and ACINIS123_RS13540 | -
alkaline phosphatase (Dihydroneopterin) | 7,8-dihydroneopterin 3-triphosphate(4-) + 3 Water → Dihydroneopterin + 2 proton + 3 hydrogenphosphate | cytosol | 3.1.3.1 | ACINIS123_RS07860 | -
dihydroneopterin aldolase | Dihydroneopterin → 2-Amino-4-hydroxy-6-hydroxymethyl-7,8-dihydropteridine + glycolaldehyde | cytosol | 4.1.2.25 | 903899.3.3658_7.peg | -
2-amino-4-hydroxy-6-hydroxymethyldihydropteridine diphosphokinase | 2-Amino-4-hydroxy-6-hydroxymethyl-7,8-dihydropteridine + ATP → 2-Amino-4-hydroxy-6-hydroxymethyl-7,8-dihydropteridine diphosphate + AMP + proton | cytosol | 2.7.6.3 | 903899.3.3657.peg or 903899.3.673.peg | -
Meso-diaminopimelate D-dehydrogenase | meso-2,6-Diaminoheptanedioate + Water + Nicotinamide adenine dinucleotide phosphate ⇌ proton + L-2-Amino-6-oxopimelate + Nicotinamide adenine dinucleotide phosphate - reduced + Ammonium | cytosol | 1.4.1.16 | 903899.3.842.peg | -
Dihydroneopterin triphosphate pyrophosphatase | 7,8-dihydroneopterin 3-triphosphate(4-) + Water → Dihydroneopterin monophosphate + proton + Diphosphate | cytosol | 3.6.1.- | - | -
Dihydroneopterin monophosphate dephosphorylase | Dihydroneopterin monophosphate + Water → Dihydroneopterin + hydrogenphosphate | cytosol | 3.6.1.- | - | -
5-Formethyltetrahydrofolate Cyclo-Ligase | 5-formyltetrahydrofolate(2-) + ATP → ADP + 5,10-Methenyltetrahydrofolate + hydrogenphosphate | cytosol | 6.3.3.2 | ACINIS123_RS19300 | -
Methenyltetrahydrofolate Cyclohydrolase | Water + 5,10-Methenyltetrahydrofolate ⇌ 10-Formyltetrahydrofolate + proton | cytosol | 3.5.4.9 | ACINIS123_RS09145 and ACINIS123_RS09145 | -
formyltetrahydrofolate deformylase | 10-Formyltetrahydrofolate + Water → Formate + proton + 5,6,7,8-Tetrahydrofolate | cytosol | 3.5.1.10 | ACINIS123_RS07795 | -
Methylenetetrahydrofolate Dehydrogenase (NADP) | 5,10-Methylenetetrahydrofolate + Nicotinamide adenine dinucleotide phosphate ⇌ 5,10-Methenyltetrahydrofolate + Nicotinamide adenine dinucleotide phosphate - reduced | cytosol | 1.5.1.5 | ACINIS123_RS09145 and ACINIS123_RS09145 | -
methylenetetrahydrofolate reductase NADPH2 | 5-Methyltetrahydrofolate + Nicotinamide adenine dinucleotide phosphate ⇌ 2 proton + 5,10-Methylenetetrahydrofolate + Nicotinamide adenine dinucleotide phosphate - reduced | cytosol | 1.5.1.20 | ACINIS123_RS23675 or ACINIS123_RS07350 | -
GTP 7, 8-8, 9-Dihydrolase | GTP + Water → Formamidopyrimidine nucleoside triphosphate | cytosol | 3.5.4.16 | ACINIS123_RS10915 | -
Formamidopyrimidine Nucleoside Triphosphate 7, 8-8, 9-Dihydrolase | Formamidopyrimidine nucleoside triphosphate + Water → 2,5-Diaminopyrimidine nucleoside triphosphate + Formate + proton | cytosol | 3.5.4.16 | ACINIS123_RS10915 | -
GTP 7, 8-8, 9-Dihydrolase | 2,5-Diaminopyrimidine nucleoside triphosphate → 2,5-Diamino-6-(5-triphosphoryl-3,4-trihydroxy-2-oxopentyl)- amino-4-oxopyrimidine | cytosol | 3.5.4.16 | ACINIS123_RS10915 | -
2-Amino-4-Hydroxy-6- (Erythro-1, 2, 3-Trihydroxypropyl) Dihydropteridine Triphosphate 7, 8-8, 9-Dihydrolase | 7,8-dihydroneopterin 3-triphosphate(4-) + Water → 2,5-Diamino-6-(5-triphosphoryl-3,4-trihydroxy-2-oxopentyl)- amino-4-oxopyrimidine | cytosol | 3.5.4.16 | ACINIS123_RS10915 | -